De Novo Triacylglycerol Biosynthesis TG(18:4(6Z,9Z,12Z,15Z)/15:0/22:5(7Z,10Z,13Z,16Z,19Z)) (PW140455)

Organism: Mus musculus
Category: Metabolic
Propagated by homology from PW026651

Summary:
A triglyceride (TG, triacylglycerol, TAG, or triacylglyceride) is an ester derived from glycerol and three fatty acids. Triglycerides are the main constituents of body fat in humans and other animals, as well as vegetable fat. They are also present in the blood to enable the bidirectional transference of adipose fat and blood glucose from the liver, and are a major component of human skin oils. (Wikipedia) De novo biosynthesis of triglycerides is also known as the phosphatidic acid pathway, and it is mainly associated with the liver and adipose tissue. All membrane-localized enzymes are coloured dark green in the image. First, dihydroxyacetone phosphate (or glycerone phosphate) from glycolysis is used by the cytosolic enzyme glycerol-3-phosphate dehydrogenase [NAD(+)] to synthesize sn-glycerol 3-phosphate. Second, the mitochondrial outer membrane enzyme glycerol-3-phosphate acyltransferase esterifies an acyl-group to the sn-1 position of sn-glycerol 3-phosphate to form 1-acyl-sn-glycerol 3-phosphate (lysophosphatidic acid or LPA). The next three steps are localized to the endoplasmic reticulum membrane. The enzyme 1-acyl-sn-glycerol-3-phosphate acyltransferase converts LPA into phosphatidic acid (1,2-diacyl-sn-glycerol 3-phosphate) by esterifying an acyl-group to the sn-2 position of the glycerol backbone. Next, magnesium-dependent phosphatidate phosphatase catalyzes the conversion of phosphatidic acid into diacylglycerol. Last, the enzyme diacylglycerol O-acyltransferase synthesizes triacylglycerol from diacylglycerol and a fatty acyl-CoA.

Reactions among these elements:
1. Dihydroxyacetone phosphate + NADH => Glycerol 3-phosphate + NAD; enzyme: Glycerol-3-phosphate dehydrogenase [NAD(+)], cytoplasmic (Gpd1)
2. Stearidonoyl-CoA + Glycerol 3-phosphate => Coenzyme A + LysoPA(18:4(6Z,9Z,12Z,15Z)/0:0); enzyme: Glycerol-3-phosphate acyltransferase (Gpam)
3. LysoPA(18:4(6Z,9Z,12Z,15Z)/0:0) + Pentadecanoyl-CoA => Coenzyme A + PA(18:4(6Z,9Z,12Z,15Z)/15:0); enzyme: 1-Acyl-sn-glycerol-3-phosphate acyltransferase
4. PA(18:4(6Z,9Z,12Z,15Z)/15:0) + Water => DG(18:4(6Z,9Z,12Z,15Z)/15:0/0:0) + Phosphate; enzyme: Phosphatidate phosphatase
5. DG(18:4(6Z,9Z,12Z,15Z)/15:0/0:0) + Clupanodonoyl-CoA => TG(18:4(6Z,9Z,12Z,15Z)/15:0/22:5(7Z,10Z,13Z,16Z,19Z)) + Coenzyme A; enzyme: Diacylglycerol O-acyltransferase

Proteins:
Glycerol-3-phosphate dehydrogenase [NAD(+)], cytoplasmic (Gpd1, P13707); Glycerol-3-phosphate dehydrogenase [NAD(+)], cytoplasmic (Gpd1, Q5DTS5); Glycerol-3-phosphate acyltransferase; 1-acyl-sn-glycerol-3-phosphate acyltransferase

Genes in the diagram:
Gpam, Agpat1, Lpin1, Dgat1

Metabolites:
Clupanodonoyl-CoA; Coenzyme A; DG(18:4(6Z,9Z,12Z,15Z)/15:0/0:0); Dihydroxyacetone phosphate; Glycerol 3-phosphate; Hydrogen Ion; LysoPA(18:4(6Z,9Z,12Z,15Z)/0:0); NAD; NADH; PA(18:4(6Z,9Z,12Z,15Z)/15:0); Pentadecanoyl-CoA; Phosphate; Stearidonoyl-CoA; TG(18:4(6Z,9Z,12Z,15Z)/15:0/22:5(7Z,10Z,13Z,16Z,19Z)); Water